ATP-driven transport in Lactobacillus paracasei subsp paracasei JCM 8130
Subsystem of EMBL GEMs Lactobacillus paracasei subsp paracasei JCM 8130, a genome-scale metabolic model of Lactobacillus paracasei subsp paracasei JCM 8130. It holds 4 reactions and 9 genes.
The model file names no subsystems; reactions are grouped by the subsystem or pathway that their identifiers have in BiGG, VMH, KEGG or MetaCyc, so a group may be only a fragment of its pathway.

1. L-arginine transport via ABC system, EC 3.6.3.21
   ATP [cytosol] + H2O [cytosol] + L-Arginine [extracellular space] → ADP [cytosol] + L-Arginine [cytosol] + H+ [cytosol] + Phosphate [cytosol]
   Genes: WP_003565136.1 and WP_003568254.1 and WP_003661049.1

2. L-lysine transport via ABC system, EC 3.6.3.21
   ATP [cytosol] + H2O [cytosol] + L-Lysine [extracellular space] → ADP [cytosol] + H+ [cytosol] + L-Lysine [cytosol] + Phosphate [cytosol]
   Genes: WP_003573317.1

3. Raffinose transport via ABC system (import)
   ATP [cytosol] + H2O [cytosol] + Raffinose [extracellular space] → ADP [cytosol] + H+ [cytosol] + Phosphate [cytosol] + Raffinose [cytosol]

4. L-threonine transport via ABC system
   ATP [cytosol] + H2O [cytosol] + L-Threonine [extracellular space] → ADP [cytosol] + H+ [cytosol] + Phosphate [cytosol] + L-Threonine [cytosol]
   Genes: WP_003563083.1 and WP_003563086.1 and WP_003573329.1 and WP_003661461.1 and WP_003661463.1

Genes: WP_003565136.1, WP_003568254.1, WP_003661049.1, WP_003573317.1, WP_003563083.1, WP_003563086.1, WP_003573329.1, WP_003661461.1, WP_003661463.1